One subsystem of 1817405.5 (emmamglass/ProbioticsAndWomensHealth), a genome-scale metabolic model of Abyssicoccus albus: 7 reactions and 14 genes.
The model file names no subsystems; reactions are grouped by the subsystem or pathway that their identifiers have in BiGG, VMH, KEGG or MetaCyc, so a group may be only a fragment of its pathway.
The model names genes by KEGG entries, such as sbac:BVH56_03730. These are probably homologs, not this organism's own genes.

reaction | equation | compartment | EC | gene rule | PMID
Glyoxalase Ii | (R)-S-Lactoylglutathione + H2O <=> GSH + D-Lactate + H+ | cytosol | 3.1.2.6 | sbac:BVH56_03730 or myg:ASO20_01050 or sbac:BVH56_00405 or sha:SH1371 or vig:BKP57_10295 or macr:BHM04_03055 or faa:HMPREF0389_00467 or fpei:C4N17_02560 | -
NTP:pyruvate O2-phosphotransferase | NTP + Pyruvate <=> NDP + Phosphoenolpyruvate + H+ | cytosol | 2.7.1.40 | sbac:BVH56_05865 | -
Acylphosphatase | H2O + Acetylphosphate => Phosphate + Acetate + H+ | cytosol | 3.6.1.7 | sbac:BVH56_04430 | -
ATP:acetate adenylyltransferase | ATP + Acetate => Acetyl adenylate + PPi | cytosol | 6.2.1.1 | sbac:BVH56_03035 | -
Acetyl Adenylate:Coa Acetyltransferase | CoA + Acetyl adenylate <=> AMP + Acetyl-CoA + H+ | cytosol | 6.2.1.1 | sbac:BVH56_03035 | -
(S)-Malate:(acceptor) oxidoreductase | L-Malate + FAD <=> Oxaloacetate + FADH2 | cytosol | 1.1.5.4 | sbac:BVH56_00330 or sbac:BVH56_03575 | -
(R)-Lactate Hydro-Lyase | H2O + 2-Oxopropanal => H+ + D-Lactate | cytosol | 4.2.1.130 | amyc:CU254_23335 | -

Subsystem: Pyruvate metabolism